One subsystem of Gallimonas_sp944367465_corn_gapFilled_adapted (ParkinsonLab/Chicken_microbiome), a genome-scale metabolic model of an organism or community that the file does not name: 4 reactions and 3 genes.

reaction | equation | compartment | EC | gene rule | PMID
N2-Acetyl-L-ornithine:2-oxoglutarate aminotransferase | 2-Oxoglutarate + N-Acetylornithine <-> L-Glutamate + 2-Acetamido-5-oxopentanoate | cytosol | 2.6.1.11, 2.6.1.69 | k141_720_457_1617 | -
Acetyl-CoA:L-glutamate N-acetyltransferase | L-Glutamate + Acetyl-CoA -> H+ + CoA + N-Acetyl-L-glutamate | cytosol | 2.3.1.1 | k141_442_2609_3778 | -
ATP:N-acetyl-L-glutamate 5-phosphotransferase | ATP + N-Acetyl-L-glutamate <-> ADP + n-acetylglutamyl-phosphate | cytosol | 2.7.2.8 | - | -
N-acetyl-L-glutamate-5-semialdehyde:NADP+ 5-oxidoreductase (phosphrylating) | Phosphate + NADP + 2-Acetamido-5-oxopentanoate <-> H+ + NADPH + n-acetylglutamyl-phosphate | cytosol | 1.2.1.38 | k141_442_1630_2544 | -

Subsystem: L-ornithine biosynthesis I